iSynCJ816 (hongzhonglu/AlphaGEM): Starch and sucrose metabolism
Organism: an organism or community that the file does not name
3 reactions and 3 genes.
The model file names no subsystems; reactions are grouped by the subsystem or pathway that their identifiers have in BiGG, VMH, KEGG or MetaCyc, so a group may be only a fragment of its pathway.

1. Glucosylglycerol-phosphate synthase, EC 2.4.1.213
   ADPglucose C16H23N5O15P2 + Glycerol 3-phosphate => ADP C10H12N5O10P2 + 2-(beta-D-Glucosyl)-sn-glycerol 3-phosphate + H+  (cytosol)
   Genes: ggpS
   MetaNetX MNXR100130

2. Glucosylglycerol 3-phosphatase, EC 3.1.3.69
   2-(beta-D-Glucosyl)-sn-glycerol 3-phosphate + H2O => 2-(beta-D-Glucosyl)-sn-glycerol + Phosphate  (cytosol)
   Genes: stpA
   MetaNetX MNXR100129

3. Alpha glucosidase, EC 3.2.1.20
   H2O + Maltose C12H22O11 => 2 D-Glucose  (cytosol)
   Genes: malQ
   KEGG R00028; MetaNetX MNXR101350

Genes: ggpS, stpA, malQ